# Metabolic pathways - Photorhabdus luminescens (part 4 of 9)
KEGG pathway plui01100
Organism: Photorhabdus luminescens (Prokaryotes > Bacteria > Enterobacteria > Photorhabdus)
The steps and any description are KEGG's general ones. This genome's genes are matched to them by orthology.

## Und-P-alpha-L-Ara4N biosynthesis, UDP-Glc => UDP-L-Ara4FN => Und-P-alpha-L-Ara4N (module M00761, complete in this genome)
2) UDP-glucuronate <=> UDP-L-Ara4O. UDP-glucuronate + NAD+ <=> UDP-L-Ara4O + CO2 + NADH + H+ (R07658, EC 1.1.1.305). Catalysed by UDP-4-amino-4-deoxy-L-arabinose formyltransferase / UDP-glucuronic acid dehydrogenase (UDP-4-keto-hexauronic acid decarboxylating): CE143_13540.
3) UDP-L-Ara4O <=> UDP-L-Ara4N. UDP-L-Ara4O + L-Glutamate <=> UDP-L-Ara4N + 2-Oxoglutarate (R07659, EC 2.6.1.87). Catalysed by UDP-4-amino-4-deoxy-L-arabinose-oxoglutarate aminotransferase: CE143_13550.
4) UDP-L-Ara4N <=> UDP-L-Ara4FN. 10-Formyltetrahydrofolate + UDP-L-Ara4N <=> Tetrahydrofolate + UDP-L-Ara4FN (R07660, EC 2.1.2.13). Catalysed by UDP-4-amino-4-deoxy-L-arabinose formyltransferase / UDP-glucuronic acid dehydrogenase (UDP-4-keto-hexauronic acid decarboxylating): CE143_13540.
5) UDP-L-Ara4FN <=> Undecaprenyl phosphate alpha-L-Ara4FN. UDP-L-Ara4FN + di-trans,poly-cis-Undecaprenyl phosphate <=> Undecaprenyl phosphate alpha-L-Ara4FN + UDP (R07661, EC 2.4.2.53). Catalysed by undecaprenyl-phosphate 4-deoxy-4-formamido-L-arabinose transferase: CE143_13545.
6) Undecaprenyl phosphate alpha-L-Ara4FN <=> Undecaprenyl phosphate alpha-L-Ara4N. Undecaprenyl phosphate alpha-L-Ara4FN + H2O <=> Undecaprenyl phosphate alpha-L-Ara4N + Formate (R07662, EC 3.5.1.-). Catalysed by undecaprenyl phosphate-alpha-L-ara4FN deformylase: CE143_13535.

## Pyrimidine deoxyribonucleotide biosynthesis, UDP => dTTP (module M00938, complete in this genome)
1) UDP <=> dUDP. Reaction R02018 (CE143_06465, CE143_15635, nrdF, CE143_15640), as in step 7 of module M00053.
2) dUDP <=> dUTP. Reaction R02331 (CE143_06895), as in step 8 of module M00053.
3) dUTP <=> dUMP. dUTP + H2O <=> dUMP + Diphosphate (R02100, EC 3.6.1.23). Catalysed by dUTP diphosphatase: CE143_24920.
4) dUMP <=> dTMP. dUMP + 5,10-Methylenetetrahydrofolate <=> Dihydrofolate + dTMP (R02101, EC 2.1.1.45). Catalysed by thymidylate synthase: CE143_03540.
5) dTMP <=> dTDP. ATP + dTMP <=> ADP + dTDP (R02094, EC 2.7.4.9). Catalysed by dTMP kinase: CE143_14445, CE143_18515.
6) dTDP <=> dTTP. ATP + dTDP <=> ADP + dTTP (R02093, EC 2.7.4.6). Catalysed by nucleoside-diphosphate kinase: CE143_06895.

## Ornithine-ammonia cycle (module M00978, complete in this genome)
1) Ammonia <=> L-Glutamine. ATP + L-Glutamate + Ammonia <=> ADP + Orthophosphate + L-Glutamine (R00253, EC 6.3.1.2). Catalysed by glutamine synthetase: glnA (CE143_01015).
2) L-Glutamine <=> Carbamoyl phosphate. Reaction R00575 (carB, CE143_03425), as in step 1 of module M00051.
3) Carbamoyl phosphate <=> L-Citrulline. Carbamoyl phosphate + L-Ornithine <=> Orthophosphate + L-Citrulline (R01398, EC 2.1.3.3). Catalysed by ornithine carbamoyltransferase: argF (CE143_22675).
4) L-Citrulline <=> N-(L-Arginino)succinate. ATP + L-Citrulline + L-Aspartate <=> AMP + Diphosphate + N-(L-Arginino)succinate (R01954, EC 6.3.4.5). Catalysed by argininosuccinate synthase: argG (CE143_23055), CE143_24095.
5) N-(L-Arginino)succinate <=> L-Arginine. N-(L-Arginino)succinate <=> Fumarate + L-Arginine (R01086, EC 4.3.2.1). Catalysed by argininosuccinate lyase: argH (CE143_24090).
6) L-Arginine <=> CO2 + Ammonia. L-Arginine + 2 H2O <=> L-Ornithine + CO2 + 2 Ammonia (R13308, EC 3.5.3.27). Catalysed by arginine dihydrolase: CE143_23050.

## Ornithine biosynthesis, glutamate => ornithine (module M00028, complete in this genome)
1) L-Glutamate <=> N-Acetyl-L-glutamate. Acetyl-CoA + L-Glutamate <=> CoA + N-Acetyl-L-glutamate (R00259, EC 2.3.1.1). Catalysed by amino-acid N-acetyltransferase: CE143_03610.
2) N-Acetyl-L-glutamate <=> N-Acetyl-L-glutamate 5-phosphate. ATP + N-Acetyl-L-glutamate <=> ADP + N-Acetyl-L-glutamate 5-phosphate (R02649, EC 2.7.2.8). Catalysed by acetylglutamate kinase: argB (CE143_24100).
3) N-Acetyl-L-glutamate 5-phosphate <=> N-Acetyl-L-glutamate 5-semialdehyde. N-Acetyl-L-glutamate 5-semialdehyde + Orthophosphate + NADP+ <=> N-Acetyl-L-glutamate 5-phosphate + NADPH + H+ (R03443, EC 1.2.1.38). Catalysed by N-acetyl-gamma-glutamyl-phosphate reductase: CE143_24105.
4) N-Acetyl-L-glutamate 5-semialdehyde <=> N-Acetylornithine. N-Acetylornithine + 2-Oxoglutarate <=> N-Acetyl-L-glutamate 5-semialdehyde + L-Glutamate (R02283, EC 2.6.1.11). Catalysed by acetylornithine/N-succinyldiaminopimelate aminotransferase: CE143_01850.
5) N-Acetylornithine <=> L-Ornithine. N-Acetylornithine + H2O <=> Acetate + L-Ornithine (R00669, EC 3.5.1.16). Catalysed by acetylornithine deacetylase: CE143_24110.

## Guanine ribonucleotide biosynthesis, IMP => GDP,GTP (module M00050, complete in this genome)
1) IMP <=> Xanthosine 5'-phosphate. IMP + NAD+ + H2O <=> Xanthosine 5'-phosphate + NADH + H+ (R01130, EC 1.1.1.205). Catalysed by IMP dehydrogenase: CE143_13800.
2) Xanthosine 5'-phosphate <=> GMP. ATP + Xanthosine 5'-phosphate + Ammonia <=> AMP + Diphosphate + GMP (R01230, EC 6.3.5.2). Catalysed by GMP synthase (glutamine-hydrolysing): CE143_13795. Alternatively: ATP + Xanthosine 5'-phosphate + L-Glutamine + H2O <=> AMP + Diphosphate + GMP + L-Glutamate (R01231, EC 6.3.5.2). Catalysed by GMP synthase (glutamine-hydrolysing): CE143_13795.
3) GMP <=> GDP. ATP + GMP <=> ADP + GDP (R00332, EC 2.7.4.8). Catalysed by guanylate kinase: CE143_01210.
4) GDP <=> GTP. ATP + GDP <=> ADP + GTP (R00330, EC 2.7.4.6). Catalysed by nucleoside-diphosphate kinase: CE143_06895.

## Pyrimidine ribonucleotide biosynthesis, UMP => UDP/UTP,CDP/CTP (module M00052, complete in this genome)
1) UMP <=> UDP. ATP + UMP <=> ADP + UDP (R00158, EC 2.7.4.22). Catalysed by uridylate kinase: CE143_03790.
2) UDP <=> UTP. ATP + UDP <=> ADP + UTP (R00156, EC 2.7.4.6). Catalysed by nucleoside-diphosphate kinase: CE143_06895.
3) UTP <=> CTP. ATP + UTP + Ammonia <=> ADP + Orthophosphate + CTP (R00571, EC 6.3.4.2). Catalysed by CTP synthase: pyrG (CE143_04890). Alternatively: ATP + UTP + L-Glutamine + H2O <=> ADP + Orthophosphate + CTP + L-Glutamate (R00573, EC 6.3.4.2). Catalysed by CTP synthase: pyrG.
4) CTP <=> CDP. ATP + CDP <=> ADP + CTP (R00570, EC 2.7.4.6). Catalysed by nucleoside-diphosphate kinase: CE143_06895.

## Glucuronate degradation, glucuronate => pyruvate + glyceraldehyde-3P (module M00061, complete in this genome)
1) D-Glucuronate <=> D-Fructuronate (R01482, EC 5.3.1.12). Catalysed by glucuronate isomerase: CE143_00750.
2) D-Fructuronate <=> D-Mannonate. D-Mannonate + NAD+ <=> D-Fructuronate + NADH + H+ (R02454, EC 1.1.1.57). Catalysed by fructuronate reductase: CE143_00745.
3) D-Mannonate <=> 2-Dehydro-3-deoxy-D-gluconate. D-Mannonate <=> 2-Dehydro-3-deoxy-D-gluconate + H2O (R05606, EC 4.2.1.8). Catalysed by mannonate dehydratase: uxuA (CE143_00720).
4) 2-Dehydro-3-deoxy-D-gluconate <=> 2-Dehydro-3-deoxy-6-phospho-D-gluconate. ATP + 2-Dehydro-3-deoxy-D-gluconate <=> ADP + 2-Dehydro-3-deoxy-6-phospho-D-gluconate (R01541, EC 2.7.1.45). Catalysed by 2-dehydro-3-deoxygluconokinase: CE143_00755.
5) 2-Dehydro-3-deoxy-6-phospho-D-gluconate <=> Pyruvate + D-Glyceraldehyde 3-phosphate. 2-Dehydro-3-deoxy-6-phospho-D-gluconate <=> D-Glyceraldehyde 3-phosphate + Pyruvate (R05605, EC 4.1.2.14). Catalysed by 2-dehydro-3-deoxyphosphogluconate aldolase / (4S)-4-hydroxy-2-oxoglutarate aldolase: CE143_00760.

## ADP-LDmanHep biosynthesis, sedoheptulose-7P => ADP-LDmanHep (module M00064, complete in this genome)
1) Sedoheptulose 7-phosphate <=> D-glycero-beta-D-manno-Heptose 7-phosphate (R05645, EC 5.3.1.28). Catalysed by D-sedoheptulose 7-phosphate isomerase: CE143_05950.
2) D-glycero-beta-D-manno-Heptose 7-phosphate <=> D-glycero-beta-D-manno-Heptose 1,7-bisphosphate. ATP + D-glycero-beta-D-manno-Heptose 7-phosphate <=> ADP + D-glycero-beta-D-manno-Heptose 1,7-bisphosphate (R05646, EC 2.7.1.167). Catalysed by D-beta-D-heptose 7-phosphate kinase / D-beta-D-heptose 1-phosphate adenosyltransferase: CE143_19910.
3) D-glycero-beta-D-manno-Heptose 1,7-bisphosphate <=> D-glycero-beta-D-manno-Heptose 1-phosphate. D-glycero-beta-D-manno-Heptose 1,7-bisphosphate + H2O <=> D-glycero-beta-D-manno-Heptose 1-phosphate + Orthophosphate (R05647, EC 3.1.3.82). Catalysed by D-glycero-D-manno-heptose 1,7-bisphosphate phosphatase: CE143_03910.
4) D-glycero-beta-D-manno-Heptose 1-phosphate <=> ADP-D-glycero-beta-D-manno-heptose. ATP + D-glycero-beta-D-manno-Heptose 1-phosphate <=> Diphosphate + ADP-D-glycero-beta-D-manno-heptose (R05644, EC 2.7.7.70). Catalysed by D-beta-D-heptose 7-phosphate kinase / D-beta-D-heptose 1-phosphate adenosyltransferase: CE143_19910.
5) ADP-D-glycero-beta-D-manno-heptose <=> ADP-L-glycero-beta-D-manno-heptose (R05176, EC 5.1.3.20). Catalysed by ADP-L-glycero-D-manno-heptose 6-epimerase: CE143_24815.

## NAD biosynthesis, aspartate => quinolinate => NAD (module M00115, complete in this genome)
1) L-Aspartate <=> Iminoaspartate. L-Aspartate + Oxygen <=> Iminoaspartate + Hydrogen peroxide (R00481, EC 1.4.3.16). Catalysed by L-aspartate oxidase: CE143_17235.
2) Iminoaspartate <=> Quinolinate. Quinolinate + 2 H2O + Orthophosphate <=> Iminoaspartate + Glycerone phosphate (R04292, EC 2.5.1.72). Catalysed by quinolinate synthase: CE143_07565.
3) Quinolinate <=> Nicotinate D-ribonucleotide. Nicotinate D-ribonucleotide + Diphosphate + CO2 <=> Quinolinate + 5-Phospho-alpha-D-ribose 1-diphosphate (R03348, EC 2.4.2.19). Catalysed by nicotinate-nucleotide pyrophosphorylase (carboxylating): CE143_18360.
4) Nicotinate D-ribonucleotide <=> Deamino-NAD+. ATP + Nicotinate D-ribonucleotide <=> Diphosphate + Deamino-NAD+ (R03005, EC 2.7.7.1, 2.7.7.18). Catalysed by nicotinate-nucleotide adenylyltransferase: CE143_06540; HTH-type transcriptional regulator, transcriptional repressor of NAD biosynthesis genes: CE143_03225.
5) Deamino-NAD+ <=> NAD+. ATP + Deamino-NAD+ + L-Glutamine + H2O <=> AMP + Diphosphate + NAD+ + L-Glutamate (R00257, EC 6.3.5.1). Catalysed by NAD+ synthase (glutamine-hydrolysing): CE143_17080.

## Pantothenate biosynthesis, valine/L-aspartate => pantothenate (module M00119, complete in this genome)
1) L-Valine <=> 3-Methyl-2-oxobutanoic acid. Reaction R01214 (ilvE, CE143_15560, CE143_23710), as in step 5 of module M00019.
2) 3-Methyl-2-oxobutanoic acid <=> 2-Dehydropantoate. 5,10-Methylenetetrahydrofolate + 3-Methyl-2-oxobutanoic acid + H2O <=> Tetrahydrofolate + 2-Dehydropantoate (R01226, EC 2.1.2.11). Catalysed by 3-methyl-2-oxobutanoate hydroxymethyltransferase: panB (CE143_04645).
3) 2-Dehydropantoate <=> (R)-Pantoate. (R)-Pantoate + NADP+ <=> 2-Dehydropantoate + NADPH + H+ (R02472, EC 1.1.1.169). Catalysed by 2-dehydropantoate 2-reductase: CE143_19375.
4) New starting compound: L-Aspartate <=> beta-Alanine. L-Aspartate <=> beta-Alanine + CO2 (R00489, EC 4.1.1.11). Catalysed by aspartate 1-decarboxylase: panD (CE143_04635).
5) (R)-Pantoate + beta-Alanine <=> Pantothenate. ATP + (R)-Pantoate + beta-Alanine <=> AMP + Diphosphate + Pantothenate (R02473, EC 6.3.2.1). Catalysed by pantoate--beta-alanine ligase: CE143_04640.

## Coenzyme A biosynthesis, pantothenate => CoA (module M00120, complete in this genome)
1) Pantothenate <=> D-4'-Phosphopantothenate. ATP + Pantothenate <=> ADP + D-4'-Phosphopantothenate (R03018, EC 2.7.1.33). Catalysed by type I pantothenate kinase: CE143_24010.
2) D-4'-Phosphopantothenate <=> (R)-4'-Phosphopantothenoyl-L-cysteine. CTP + D-4'-Phosphopantothenate + L-Cysteine <=> CMP + Diphosphate + (R)-4'-Phosphopantothenoyl-L-cysteine (R04231, EC 6.3.2.5). Catalysed by phosphopantothenoylcysteine decarboxylase / phosphopantothenate---cysteine ligase: CE143_24915.
3) (R)-4'-Phosphopantothenoyl-L-cysteine <=> Pantetheine 4'-phosphate. (R)-4'-Phosphopantothenoyl-L-cysteine <=> Pantetheine 4'-phosphate + CO2 (R03269, EC 4.1.1.36). Catalysed by phosphopantothenoylcysteine decarboxylase / phosphopantothenate---cysteine ligase: CE143_24915.
4) Pantetheine 4'-phosphate <=> Dephospho-CoA. ATP + Pantetheine 4'-phosphate <=> Diphosphate + Dephospho-CoA (R03035, EC 2.7.7.3). Catalysed by pantetheine-phosphate adenylyltransferase: CE143_24860.
5) Dephospho-CoA <=> CoA. ATP + Dephospho-CoA <=> ADP + CoA (R00130, EC 2.7.1.24). Catalysed by dephospho-CoA kinase: CE143_18380.

## Biotin biosynthesis, pimeloyl-ACP/CoA => biotin (module M00123, complete in this genome)
1) Pimeloyl-[acyl-carrier protein] <=> 8-Amino-7-oxononanoate. Pimeloyl-[acyl-carrier protein] + L-Alanine <=> 8-Amino-7-oxononanoate + Acyl-carrier protein + CO2 (R10124, EC 2.3.1.47). Catalysed by 8-amino-7-oxononanoate synthase: bioF (CE143_07675).
2) New starting compound: Pimeloyl-CoA <=> 8-Amino-7-oxononanoate. Pimeloyl-CoA + L-Alanine <=> 8-Amino-7-oxononanoate + CoA + CO2 (R03210, EC 2.3.1.47). Catalysed by 8-amino-7-oxononanoate synthase: bioF.
3) 8-Amino-7-oxononanoate <=> 7,8-Diaminononanoate. S-Adenosyl-L-methionine + 8-Amino-7-oxononanoate <=> S-Adenosyl-4-methylthio-2-oxobutanoate + 7,8-Diaminononanoate (R03231, EC 2.6.1.62). Catalysed by adenosylmethionine---8-amino-7-oxononanoate aminotransferase: CE143_07665.
4) 7,8-Diaminononanoate <=> Dethiobiotin. ATP + 7,8-Diaminononanoate + CO2 <=> ADP + Orthophosphate + Dethiobiotin (R03182, EC 6.3.3.3). Catalysed by dethiobiotin synthetase: CE143_07685, CE143_11390.
5) Dethiobiotin <=> Biotin. Dethiobiotin + Sulfur donor + 2 S-Adenosyl-L-methionine + 2 e- + 2 H+ <=> Biotin + 2 L-Methionine + 2 5'-Deoxyadenosine (R01078, EC 2.8.1.6). Catalysed by biotin synthase: CE143_07670.

## Homoprotocatechuate degradation, homoprotocatechuate => 2-oxohept-3-enedioate (module M00533, complete in this genome)
1) 3,4-Dihydroxyphenylacetate <=> 2-Hydroxy-5-carboxymethylmuconate semialdehyde. 3,4-Dihydroxyphenylacetate + Oxygen <=> 2-Hydroxy-5-carboxymethylmuconate semialdehyde (R03303, EC 1.13.11.15). Catalysed by 3,4-dihydroxyphenylacetate 2,3-dioxygenase: hpaD (CE143_05295).
2) 2-Hydroxy-5-carboxymethylmuconate semialdehyde <=> 5-Carboxymethyl-2-hydroxymuconate. 2-Hydroxy-5-carboxymethylmuconate semialdehyde + NAD+ + H2O <=> 5-Carboxymethyl-2-hydroxymuconate + NADH + H+ (R04418, EC 1.2.1.60). Catalysed by 5-carboxymethyl-2-hydroxymuconic-semialdehyde dehydrogenase: hpaE (CE143_05300).
3) 5-Carboxymethyl-2-hydroxymuconate <=> 5-Carboxy-2-oxohept-3-enedioate (R04379, EC 5.3.3.10). Catalysed by 5-carboxymethyl-2-hydroxymuconate isomerase: CE143_05290.
4) 5-Carboxy-2-oxohept-3-enedioate <=> 2-Hydroxyhepta-2,4-dienedioate. 5-Carboxy-2-oxohept-3-enedioate <=> 2-Hydroxyhepta-2,4-dienedioate + CO2 (R04380, EC 4.1.1.68). Catalysed by 5-oxopent-3-ene-1,2,5-tricarboxylate decarboxylase / 2-hydroxyhepta-2,4-diene-1,7-dioate isomerase: CE143_05305, CE143_05310.
5) 2-Hydroxyhepta-2,4-dienedioate <=> 2-Oxohept-3-enedioate. 2-Oxohept-3-enedioate <=> 2-Hydroxyhepta-2,4-dienedioate (R04134, EC 5.3.3.-). Catalysed by 5-oxopent-3-ene-1,2,5-tricarboxylate decarboxylase / 2-hydroxyhepta-2,4-diene-1,7-dioate isomerase: CE143_05305, CE143_05310.

## Arginine succinyltransferase pathway, arginine => glutamate (module M00879, complete in this genome)
1) L-Arginine <=> N2-Succinyl-L-arginine. Succinyl-CoA + L-Arginine <=> CoA + N2-Succinyl-L-arginine (R00832, EC 2.3.1.109). Catalysed by arginine N-succinyltransferase: astA (CE143_15935).
2) N2-Succinyl-L-arginine <=> N2-Succinyl-L-ornithine. N2-Succinyl-L-arginine + 2 H2O <=> N2-Succinyl-L-ornithine + CO2 + 2 Ammonia (R04189, EC 3.5.3.23). Catalysed by succinylarginine dihydrolase: astB (CE143_15925).
3) N2-Succinyl-L-ornithine <=> N-Succinyl-L-glutamate 5-semialdehyde. N2-Succinyl-L-ornithine + 2-Oxoglutarate <=> N-Succinyl-L-glutamate 5-semialdehyde + L-Glutamate (R04217, EC 2.6.1.81). Catalysed by succinylornithine aminotransferase: CE143_15940.
4) N-Succinyl-L-glutamate 5-semialdehyde <=> N-Succinyl-L-glutamate. N-Succinyl-L-glutamate 5-semialdehyde + NAD+ + H2O <=> N-Succinyl-L-glutamate + NADH + H+ (R05049, EC 1.2.1.71). Catalysed by succinylglutamic semialdehyde dehydrogenase: astD (CE143_15930).
5) N-Succinyl-L-glutamate <=> L-Glutamate. N-Succinyl-L-glutamate + H2O <=> L-Glutamate + Succinate (R00411, EC 3.5.1.96). Catalysed by succinylglutamate desuccinylase: astE (CE143_15920).

## Molybdenum cofactor biosynthesis, GTP => molybdenum cofactor (module M00880, complete in this genome)
1) GTP <=> (8S)-3',8-Cyclo-7,8-dihydroguanosine 5'-triphosphate. GTP + S-Adenosyl-L-methionine + Reduced acceptor <=> (8S)-3',8-Cyclo-7,8-dihydroguanosine 5'-triphosphate + 5'-Deoxyadenosine + L-Methionine + Acceptor (R09394, EC 4.1.99.22). Catalysed by GTP 3',8-cyclase: CE143_07740.
2) (8S)-3',8-Cyclo-7,8-dihydroguanosine 5'-triphosphate <=> Precursor Z. (8S)-3',8-Cyclo-7,8-dihydroguanosine 5'-triphosphate + H2O <=> Precursor Z + Diphosphate (R11372, EC 4.6.1.17). Catalysed by cyclic pyranopterin monophosphate synthase: moaC (CE143_07745).
3) Precursor Z <=> Molybdopterin. Precursor Z + 2 Thiocarboxy-[sulfur-carrier protein] <=> Molybdopterin + 2 Sulfur-carrier protein (R09395, EC 2.8.1.12). Catalysed by molybdopterin synthase catalytic subunit: moaE (CE143_07755).
4) Molybdopterin <=> Adenylated molybdopterin. ATP + Molybdopterin <=> Diphosphate + Adenylated molybdopterin (R09726, EC 2.7.7.75). Catalysed by molybdopterin adenylyltransferase: CE143_03310.
5) Adenylated molybdopterin <=> Molybdoenzyme molybdenum cofactor. Adenylated molybdopterin + Molybdate <=> Molybdoenzyme molybdenum cofactor + AMP + H2O (R09735, EC 2.10.1.1). Catalysed by molybdopterin molybdotransferase: CE143_07930.

## CDP-Abe biosynthesis, Glc-1P => CDP-Abe (module M01030, complete in this genome)
1) D-Glucose 1-phosphate <=> CDP-glucose. CTP + D-Glucose 1-phosphate <=> Diphosphate + CDP-glucose (R00956, EC 2.7.7.33). Catalysed by glucose-1-phosphate cytidylyltransferase: rfbF (CE143_24680).
2) CDP-glucose <=> CDP-4-dehydro-6-deoxy-D-glucose. CDP-glucose <=> CDP-4-dehydro-6-deoxy-D-glucose + H2O (R02426, EC 4.2.1.45). Catalysed by CDP-glucose 4,6-dehydratase: rfbG (CE143_24685).
3) CDP-4-dehydro-6-deoxy-D-glucose <=> CDP-4-dehydro-3,6-dideoxy-D-glucose. CDP-4-dehydro-3,6-dideoxy-D-glucose + NAD+ + H2O <=> CDP-4-dehydro-6-deoxy-D-glucose + NADH + H+ (R03391, EC 1.17.1.1). Catalysed by CDP-4-dehydro-6-deoxyglucose reductase, E3: CE143_24675; CDP-4-dehydro-6-deoxyglucose reductase, E1: CE143_24690. Alternatively: CDP-4-dehydro-3,6-dideoxy-D-glucose + NADP+ + H2O <=> CDP-4-dehydro-6-deoxy-D-glucose + NADPH + H+ (R03392, EC 1.17.1.1). Catalysed by CDP-4-dehydro-6-deoxyglucose reductase, E3: CE143_24675; CDP-4-dehydro-6-deoxyglucose reductase, E1: CE143_24690.
4) CDP-4-dehydro-3,6-dideoxy-D-glucose <=> CDP-abequose. CDP-4-dehydro-3,6-dideoxy-D-glucose + NADPH + H+ <=> CDP-abequose + NADP+ (R08711, EC 1.1.1.341). Catalysed by CDP-abequose synthase: CE143_24695.

## UDP-ManNAc3NAcA biosynthesis, UDP-GlcNAc => UDP-ManNAc3NAcA (module M01035, complete in this genome)
1) UDP-N-acetyl-alpha-D-glucosamine <=> UDP-N-acetyl-2-amino-2-deoxy-D-glucuronate. UDP-N-acetyl-alpha-D-glucosamine + 2 NAD+ + H2O <=> UDP-N-acetyl-2-amino-2-deoxy-D-glucuronate + 2 NADH + 2 H+ (R00421, EC 1.1.1.136). Catalysed by UDP-N-acetyl-D-glucosamine dehydrogenase: CE143_24585.
2) UDP-N-acetyl-2-amino-2-deoxy-D-glucuronate <=> UDP-2-acetamido-2-deoxy-alpha-D-ribo-hex-3-uluronate. UDP-N-acetyl-2-amino-2-deoxy-D-glucuronate + NAD+ <=> UDP-2-acetamido-2-deoxy-alpha-D-ribo-hex-3-uluronate + NADH + H+ (R10140, EC 1.1.1.335). Catalysed by UDP-N-acetyl-2-amino-2-deoxyglucuronate dehydrogenase: CE143_24590.
3) UDP-2-acetamido-2-deoxy-alpha-D-ribo-hex-3-uluronate <=> UDP-2-acetamido-3-amino-2,3-dideoxy-alpha-D-glucuronate. UDP-2-acetamido-2-deoxy-alpha-D-ribo-hex-3-uluronate + L-Glutamate <=> UDP-2-acetamido-3-amino-2,3-dideoxy-alpha-D-glucuronate + 2-Oxoglutarate (R10141, EC 2.6.1.98). Catalysed by UDP-2-acetamido-2-deoxy-ribo-hexuluronate aminotransferase: CE143_24600.
4) UDP-2-acetamido-3-amino-2,3-dideoxy-alpha-D-glucuronate <=> UDP-2,3-diacetamido-2,3-dideoxy-alpha-D-glucuronate. Acetyl-CoA + UDP-2-acetamido-3-amino-2,3-dideoxy-alpha-D-glucuronate <=> CoA + UDP-2,3-diacetamido-2,3-dideoxy-alpha-D-glucuronate (R10100, EC 2.3.1.201). Catalysed by UDP-2-acetamido-3-amino-2,3-dideoxy-glucuronate N-acetyltransferase: CE143_24595.
5) UDP-2,3-diacetamido-2,3-dideoxy-alpha-D-glucuronate <=> UDP-2,3-diacetamido-2,3-dideoxy-alpha-D-mannuronate (R09600, EC 5.1.3.23). Catalysed by UDP-GlcNAc3NAcA epimerase: CE143_24625.

## Adenine ribonucleotide biosynthesis, IMP => ADP,ATP (module M00049, complete in this genome)
1) IMP <=> N6-(1,2-Dicarboxyethyl)-AMP. GTP + IMP + L-Aspartate <=> GDP + Orthophosphate + N6-(1,2-Dicarboxyethyl)-AMP (R01135, EC 6.3.4.4). Catalysed by adenylosuccinate synthase: CE143_04325, CE143_23100.
2) N6-(1,2-Dicarboxyethyl)-AMP <=> AMP. N6-(1,2-Dicarboxyethyl)-AMP <=> Fumarate + AMP (R01083, EC 4.3.2.2). Catalysed by adenylosuccinate lyase: CE143_14300.
3) AMP <=> ADP. ATP + AMP <=> 2 ADP (R00127, EC 2.7.4.3). Catalysed by adenylate kinase: CE143_19140.
4) ADP <=> ATP. ATP + NDP <=> ADP + Nucleoside triphosphate (R00331, EC 2.7.4.6). Catalysed by nucleoside-diphosphate kinase: CE143_06895.

## Polyamine biosynthesis, arginine => agmatine => putrescine => spermidine (module M00133, complete in this genome)
1) L-Arginine <=> Agmatine. L-Arginine <=> Agmatine + CO2 (R00566, EC 4.1.1.19). Catalysed by arginine decarboxylase: CE143_17120; arginine decarboxylase: CE143_18585.
2) Agmatine <=> Putrescine. Agmatine + H2O <=> Putrescine + Urea (R01157, EC 3.5.3.11). Catalysed by agmatinase: speB (CE143_18580).
3) New starting compound: S-Adenosyl-L-methionine <=> S-Adenosylmethioninamine. S-Adenosyl-L-methionine + H+ <=> S-Adenosylmethioninamine + CO2 (R00178, EC 4.1.1.50). Catalysed by S-adenosylmethionine decarboxylase: CE143_04565.
4) S-Adenosylmethioninamine + Putrescine <=> Spermidine. S-Adenosylmethioninamine + Putrescine <=> 5'-Methylthioadenosine + Spermidine (R01920, EC 2.5.1.16). Catalysed by spermidine synthase: CE143_04570.

## CMP-KDO biosynthesis, ribulose-5P => CMP-KDO (module M00063, complete in this genome)
1) D-Ribulose 5-phosphate <=> D-Arabinose 5-phosphate. D-Arabinose 5-phosphate <=> D-Ribulose 5-phosphate (R01530, EC 5.3.1.13). Catalysed by arabinose-5-phosphate isomerase: CE143_20635.
2) D-Arabinose 5-phosphate <=> 3-Deoxy-D-manno-octulosonate 8-phosphate. 3-Deoxy-D-manno-octulosonate 8-phosphate + Orthophosphate <=> Phosphoenolpyruvate + D-Arabinose 5-phosphate + H2O (R03254, EC 2.5.1.55). Catalysed by 2-dehydro-3-deoxyphosphooctonate aldolase (KDO 8-P synthase): CE143_10570.
3) 3-Deoxy-D-manno-octulosonate 8-phosphate <=> 3-Deoxy-D-manno-octulosonate. 3-Deoxy-D-manno-octulosonate 8-phosphate + H2O <=> 3-Deoxy-D-manno-octulosonate + Orthophosphate (R03350, EC 3.1.3.45). Catalysed by 3-deoxy-D-manno-octulosonate 8-phosphate phosphatase (KDO 8-P phosphatase): CE143_20640.
4) 3-Deoxy-D-manno-octulosonate <=> CMP-3-deoxy-D-manno-octulosonate. CTP + 3-Deoxy-D-manno-octulosonate <=> Diphosphate + CMP-3-deoxy-D-manno-octulosonate (R03351, EC 2.7.7.38). Catalysed by 3-deoxy-manno-octulosonate cytidylyltransferase (CMP-KDO synthetase): CE143_08430.

## Histidine degradation, histidine => N-formiminoglutamate => glutamate (module M00045, complete in this genome)
1) L-Histidine <=> Urocanate. L-Histidine <=> Urocanate + Ammonia (R01168, EC 4.3.1.3). Catalysed by histidine ammonia-lyase: hutH (CE143_16480).
2) Urocanate <=> 4-Imidazolone-5-propanoate. 4-Imidazolone-5-propanoate <=> Urocanate + H2O (R02914, EC 4.2.1.49). Catalysed by urocanate hydratase: hutU (CE143_16485).
3) 4-Imidazolone-5-propanoate <=> N-Formimino-L-glutamate. 4-Imidazolone-5-propanoate + H2O <=> N-Formimino-L-glutamate (R02288, EC 3.5.2.7). Catalysed by imidazolonepropionase: CE143_16525.
4) N-Formimino-L-glutamate <=> N-Formyl-L-glutamate. Reaction R02286. No gene is listed for this step.
5) N-Formyl-L-glutamate <=> L-Glutamate. Reaction R00525. No gene is listed for this step.
Alternative to steps 4-5: N-Formimino-L-glutamate <=> L-Glutamate. N-Formimino-L-glutamate + H2O <=> L-Glutamate + Formamide (R02285, EC 3.5.3.8). Catalysed by formiminoglutamase: CE143_16520.

## Assimilatory sulfate reduction, sulfate => H2S (module M00176, complete in this genome)
1) Sulfate <=> Adenylyl sulfate. ATP + Sulfate <=> Diphosphate + Adenylyl sulfate (R00529, EC 2.7.7.4). Catalysed by sulfate adenylyltransferase subunit 1: CE143_03990; sulfate adenylyltransferase subunit 2: CE143_03985.
2) Adenylyl sulfate <=> 3'-Phosphoadenylyl sulfate. ATP + Adenylyl sulfate <=> ADP + 3'-Phosphoadenylyl sulfate (R00509, EC 2.7.1.25). Catalysed by adenylylsulfate kinase: cysC (CE143_03995).
3) 3'-Phosphoadenylyl sulfate <=> Sulfite. Thioredoxin + 3'-Phosphoadenylyl sulfate <=> Thioredoxin disulfide + Sulfite + Adenosine 3',5'-bisphosphate (R02021, EC 1.8.4.8). Catalysed by phosphoadenosine phosphosulfate reductase: CE143_03975.
4) Sulfite <=> Hydrogen sulfide. Hydrogen sulfide + 3 NADP+ + 3 H2O <=> Sulfite + 3 NADPH + 3 H+ (R00858, EC 1.8.1.2). Catalysed by sulfite reductase (NADPH) flavoprotein alpha-component: CE143_03965; sulfite reductase (NADPH) hemoprotein beta-component: cysI (CE143_03970).

## Glycine cleavage system (module M00621, complete in this genome)
1) Glycine + Lipoylprotein <=> [Protein]-S8-aminomethyldihydrolipoyllysine + CO2 (R03425, EC 1.4.4.2). Catalysed by glycine cleavage system P protein (glycine dehydrogenase): CE143_18175.
2) [Protein]-S8-aminomethyldihydrolipoyllysine + Tetrahydrofolate <=> Dihydrolipoylprotein + 5,10-Methylenetetrahydrofolate + Ammonia (R04125, EC 2.1.2.10). Catalysed by glycine cleavage system T protein (aminomethyltransferase): gcvT (CE143_18185).
3) Dihydrolipoylprotein <=> Lipoylprotein. Dihydrolipoylprotein + NAD+ <=> Lipoylprotein + NADH + H+ (R03815, EC 1.8.1.4). Catalysed by dihydrolipoyl dehydrogenase: lpdA.
4) From the substrate of step 2: Glycine + Tetrahydrofolate <=> Ammonia + 5,10-Methylenetetrahydrofolate. Glycine + Tetrahydrofolate + NAD+ <=> 5,10-Methylenetetrahydrofolate + Ammonia + CO2 + NADH + H+ (R01221, EC 1.4.1.27). Catalysed by glycine cleavage system P protein (glycine dehydrogenase): CE143_18175; dihydrolipoyl dehydrogenase: lpdA; glycine cleavage system T protein (aminomethyltransferase): gcvT; glycine cleavage system H protein: gcvH (CE143_18180).

## Galactose degradation, Leloir pathway, galactose => alpha-D-glucose-1P (module M00632, complete in this genome)
1) D-Galactose <=> alpha-D-Galactose (R10619, EC 5.1.3.3). Catalysed by aldose 1-epimerase: galM (CE143_03350).
2) alpha-D-Galactose <=> alpha-D-Galactose 1-phosphate. ATP + alpha-D-Galactose <=> ADP + alpha-D-Galactose 1-phosphate (R01092, EC 2.7.1.6). Catalysed by galactokinase: CE143_03345.
3) alpha-D-Galactose 1-phosphate + UDP-glucose <=> UDP-alpha-D-galactose + D-Glucose 1-phosphate. UDP-glucose + alpha-D-Galactose 1-phosphate <=> D-Glucose 1-phosphate + UDP-alpha-D-galactose (R00955, EC 2.7.7.12). Catalysed by UDPglucose--hexose-1-phosphate uridylyltransferase: CE143_03340.
4) UDP-alpha-D-galactose <=> UDP-glucose. UDP-glucose <=> UDP-alpha-D-galactose (R00291, EC 5.1.3.2). Catalysed by UDP-glucose 4-epimerase: galE (CE143_24735).

## Leucine biosynthesis, 2-oxoisovalerate => 2-oxoisocaproate (module M00432, complete in this genome)
1) 3-Methyl-2-oxobutanoic acid + Acetyl-CoA <=> alpha-Isopropylmalate. alpha-Isopropylmalate + CoA <=> Acetyl-CoA + 3-Methyl-2-oxobutanoic acid + H2O (R01213, EC 2.3.3.13). Catalysed by 2-isopropylmalate synthase: CE143_18540.
2) alpha-Isopropylmalate => (2R,3S)-3-Isopropylmalate. alpha-Isopropylmalate <=> 2-Isopropylmaleate + H2O (R03968, EC 4.2.1.33). Catalysed by 3-isopropylmalate/(R)-2-methylmalate dehydratase large subunit: leuC (CE143_18550); 3-isopropylmalate/(R)-2-methylmalate dehydratase small subunit: leuD (CE143_18555). Then: (2R,3S)-3-Isopropylmalate <=> 2-Isopropylmaleate + H2O (R04001, EC 4.2.1.33). Catalysed by 3-isopropylmalate/(R)-2-methylmalate dehydratase large subunit: leuC; 3-isopropylmalate/(R)-2-methylmalate dehydratase small subunit: leuD.
3) (2R,3S)-3-Isopropylmalate <=> 4-Methyl-2-oxopentanoate. (2R,3S)-3-Isopropylmalate + NAD+ <=> (2S)-2-Isopropyl-3-oxosuccinate + NADH + H+ (R04426, EC 1.1.1.85). Catalysed by 3-isopropylmalate dehydrogenase: leuB (CE143_18545). Then: 4-Methyl-2-oxopentanoate + CO2 <=> (2S)-2-Isopropyl-3-oxosuccinate (R01652). Non-enzymatic.

## Fatty acid biosynthesis, initiation (module M00082, complete in this genome)
1) Acetyl-CoA <=> Malonyl-CoA. ATP + Acetyl-CoA + HCO3- <=> ADP + Orthophosphate + Malonyl-CoA (R00742, EC 6.4.1.2). Catalysed by acetyl-CoA carboxylase, biotin carboxylase subunit: accC (CE143_20765); acetyl-CoA carboxylase carboxyl transferase subunit alpha: accA (CE143_03860), accA (CE143_16585); acetyl-CoA carboxylase carboxyl transferase subunit beta: accD (CE143_16335); acetyl-CoA carboxylase biotin carboxyl carrier protein: accB (CE143_20760); acetyl-CoA/propionyl-CoA/long-chain acyl-CoA carboxylase, biotin carboxylase, biotin carboxyl carrier protein: CE143_02790.
2) Malonyl-CoA <=> Malonyl-[acyl-carrier protein]. Malonyl-CoA + Acyl-carrier protein <=> CoA + Malonyl-[acyl-carrier protein] (R01626, EC 2.3.1.39). Catalysed by [acyl-carrier-protein] S-malonyltransferase: fabD (CE143_14475).
3) From the substrate of step 1: Acetyl-CoA <=> Acetyl-[acyl-carrier protein]. Reaction R01624. No gene is listed for this step.
4) Acetyl-[acyl-carrier protein] + Malonyl-[acyl-carrier protein] <=> Acetoacetyl-[acp]. Reaction R04355 (CE143_16400, CE143_10600, CE143_11330, fabF, CE143_21830, CE143_23675), as in step 1 of module M00083.
Alternative to steps 3-4: Acetyl-CoA + Malonyl-[acyl-carrier protein] <=> Acetoacetyl-[acp]. Acetyl-CoA + Malonyl-[acyl-carrier protein] <=> Acetoacetyl-[acp] + CoA + CO2 (R10707, EC 2.3.1.180). Catalysed by 3-oxoacyl-[acyl-carrier-protein] synthase III: CE143_11170, CE143_14480.

## dTDP-L-Rha biosynthesis, Glc-1P => dTDP-L-Rha (module M00793, complete in this genome)
1) D-Glucose 1-phosphate <=> dTDP-glucose. dTTP + D-Glucose 1-phosphate <=> Diphosphate + dTDP-glucose (R02328, EC 2.7.7.24). Catalysed by glucose-1-phosphate thymidylyltransferase: rfbA (CE143_23580), rfbA (CE143_24665).
2) dTDP-glucose <=> dTDP-4-oxo-6-deoxy-D-glucose. dTDP-glucose <=> dTDP-4-oxo-6-deoxy-D-glucose + H2O (R06513, EC 4.2.1.46). Catalysed by dTDP-glucose 4,6-dehydratase: CE143_23585, rfbB (CE143_24655).
3) dTDP-4-oxo-6-deoxy-D-glucose <=> dTDP-4-dehydro-beta-L-rhamnose (R06514, EC 5.1.3.13). Catalysed by dTDP-4-dehydrorhamnose 3,5-epimerase: rfbC (CE143_24670), rfbC (CE143_24700).
4) dTDP-4-dehydro-beta-L-rhamnose <=> dTDP-L-rhamnose. dTDP-L-rhamnose + NADP+ <=> dTDP-4-dehydro-beta-L-rhamnose + NADPH + H+ (R02777, EC 1.1.1.133). Catalysed by dTDP-4-dehydrorhamnose reductase: CE143_24660.

## Lipoic acid biosynthesis, plants and bacteria, octanoyl-ACP => dihydrolipoyl-E2/H (module M00881, complete in this genome)
1) Octanoyl-[acp] <=> [Lipoyl-carrier protein E2]-N6-octanoyl-L-lysine. Octanoyl-[acp] + Lipoyl-carrier protein E2 <=> [Lipoyl-carrier protein E2]-N6-octanoyl-L-lysine + Acyl-carrier protein (R12427, EC 2.3.1.181). Catalysed by lipoyl(octanoyl) transferase: CE143_06500.
